Drug metabolism in Enterococcus faecium VAN 327
Subsystem of AGORA2 Enterococcus faecium VAN 327, a genome-scale metabolic model of Enterococcus faecium VAN 327, version 2.01. It holds 4 reactions and 2 genes.

1. Chloramphenicol Microbiota nitroreduction
   Chloramphenicol + H+ + NADPH <-> H2O + NADP+ + Nitrosochloramphenicol  (cytosol)
   Genes: 1169279.3.2653.peg

2. Clonazepam Microbiota nitroreduction
   Clonazepam + 3 H+ + 3 NADPH <-> 7-Aminoclonazepam + 2 H2O + 3 NADP+  (cytosol)
   Genes: 1169279.3.2653.peg

3. Cytidine Deaminase (Gemcitabine)
   Gemcitabine + H2O + H+ -> 2,2-Difluorodeoxyuridine + Ammonium  (cytosol)
   Genes: 1169279.3.65.peg

4. Nitrazepam Microbiota nitroreduction
   3 H+ + 3 NADPH + Nitrazepam, Benzalin, Neozepam <-> 7-Amino Nitrozepam + 2 H2O + 3 NADP+  (cytosol)
   Genes: 1169279.3.2653.peg